AGORA2 Parabacteroides distasonis CL03T12C09: ROS detoxification
Organism: Parabacteroides distasonis CL03T12C09
3 reactions and 10 genes.
Reactions are grouped by the subsystem they have in other AGORA2 strains.

reaction | equation | compartment | EC | gene rule | PMID
SPODM: Superoxide Dismutase | 2 H+ + 2 superoxide → Hydrogen peroxide + O2 | cytoplasm | 1.15.1.1 | HMPREF1075_RS07205 | -
THIORDXi: hydrogen peroxide reductase (thioredoxin) | Hydrogen peroxide + Reduced thioredoxin → 2 H2O + Oxidized thioredoxin | cytoplasm | 1.11.1.7 | HMPREF1075_RS11200 or HMPREF1075_RS03180 or HMPREF1075_RS09560 or HMPREF1075_RS04395 or HMPREF1075_RS14605 or HMPREF1075_RS02190 or HMPREF1075_RS02455 | -
r0010: Hydrogen-Peroxide:Hydrogen-Peroxide Oxidoreductase Ec:1.11.1.6 | 2 Hydrogen peroxide → 2 H2O + O2 | cytoplasm | 1.11.1.6 | FQN59_RS15700 [WP_005858216.1] or HMPREF1075_RS11350 or FQN59_RS15700 [WP_005858216.1] or HMPREF1075_RS11350 | -

Genes: HMPREF1075_RS07205, HMPREF1075_RS11200, HMPREF1075_RS03180, HMPREF1075_RS09560, HMPREF1075_RS04395, HMPREF1075_RS14605, HMPREF1075_RS02190, HMPREF1075_RS02455, FQN59_RS15700, HMPREF1075_RS11350